Pyrimidine synthesis in Homo sapiens
Subsystem of modelDecompSCT_new2 (opencobra/COBRA.papers), a genome-scale metabolic model of Homo sapiens. It holds 14 reactions and 13 genes.

reaction | equation | compartment | EC | gene rule | PMID
Aspartate Carbamoyltransferase (Reversible) | L-Aspartate + Carbamoyl Phosphate ⇌ Proton + Orthophosphate + N-Carbamoyl-L-Aspartate | several | - | CAD | -
Orotate Phosphoribosyltransferase | Diphosphate + Orotidine 5'-Phosphate ⇌ Orotate + 5-Phospho-Alpha-D-Ribose 1-Diphosphate | several | 2.4.2.10 | UMPS | -
Uracil Phosphoribosyltransferase | Uracil + 5-Phospho-Alpha-D-Ribose 1-Diphosphate → Diphosphate + Uridine-5'-Monophosphate | several | - | UPRT | -
Uridine Kinase (ATP:Uridine) | Adenosine Triphosphate + Uridine → Proton + Adenosine Diphosphate + Uridine-5'-Monophosphate | several | 2.7.1.213, 2.7.1.48 | UCK2 or UCK1 or UCKL1 | -
DTMP Kinase | Deoxyadenosine Triphosphate + Deoxythymidine-5'-Phosphate ⇌ Deoxyadenosine Diphosphate + Deoxythymidine-5'-Diphosphate | several | - | - | -
Nucleoside-Diphosphate Kinase | Deoxyadenosine Triphosphate + Deoxythymidine-5'-Diphosphate ⇌ Deoxyadenosine Diphosphate + Deoxythymidine-5'-Triphosphate | several | - | - | -
Pyruvate Kinase | Proton + Phosphoenolpyruvate + Deoxythymidine-5'-Diphosphate ⇌ Pyruvate + Deoxythymidine-5'-Triphosphate | several | - | PKM | -
Ribonucleoside-Diphosphate Reductase | Uridine-5'-TrIphosphate + Reduced Thioredoxin ⇌ Water + Deoxyuridine-5'-Triphosphate + Oxidized Thioredoxin | several | - | - | -
Thymidine Kinase | Deoxyguanosine-5'-Triphosphate + Deoxyuridine ⇌ Proton + Deoxyguanosine-5'-Diphosphate + Deoxyuridine-5'-Monophosphate | several | - | - | -
DTMP Kinase in Mitochondria | Adenosine Triphosphate + Deoxythymidine-5'-Phosphate → Adenosine Diphosphate + Deoxythymidine-5'-Diphosphate | several | 2.7.4.12, 2.7.4.13, 2.7.4.9 | DTYMK | -
Urik3 | Iinosine-5'-Triphosphate + Uridine → Proton + Inosine-5'-Diphosphate + Uridine-5'-Monophosphate | several | 2.7.1.48 | - | -
Orotidine-5'-Phosphate Decarboxylase | Proton + Orotidine 5'-Phosphate → Carbon Dioxide + Uridine-5'-Monophosphate | several | 4.1.1.23 | UMPS | -
HMR_4182 | Guanosine-5'-Triphosphate + Cytidine → Proton + Guanosine-5'-Diphosphate + Cytidine 5'-Monophosphate | several | - | FAM20B or FN3KRP or NOL9 or FN3K or FGGY | -
DCTP Deaminase | Water + Proton + Deoxycytidine-5'-Triphosphate → Ammonium + Deoxyuridine-5'-Triphosphate | several | - | - | -